Ubiquinone and other terpenoid-quinone biosynthesis in an organism or community that the file does not name
Subsystem of 1496.3082.PATRIC.KEGGprot.bhi (csbl/cdifficile_diet_interactions), a genome-scale metabolic model of an organism or community that the file does not name. It holds 15 reactions and 27 genes.
The model file names no subsystems; reactions are grouped by the subsystem or pathway that their identifiers have in BiGG, VMH, KEGG or MetaCyc, so a group may be only a fragment of its pathway.
Identifiers like caci:CLOAM1842 are KEGG genes, often of other species, which seem to stand in for this genome's matching genes.

1. R05614 (rxn32357_c), EC 2.1.1.64
   S-Adenosyl-L-methionine + 2-Octaprenyl-3-methyl-5-hydroxy-6-methoxy-1,4-benzoquinone <-> S-Adenosyl-homocysteine + Ubiquinone-8 + 3 H+  (cytosol)
   Genes: caci:CLOAM1842 or bsaf:BSL056_18985 or abao:BEQ56_10890 or dmz:X794_02625

2. S-Adenosyl-L-Methionine:3-(All-Trans-Octaprenyl)Benzene-1,2-Diol 2-O-Methyltransferase (rxn03395_c), EC 2.1.1.222
   2-Octaprenyl-6-hydroxyphenol + S-Adenosyl-L-methionine <-> 2-Octaprenyl-6-methoxyphenol + S-Adenosyl-homocysteine + H+  (cytosol)
   Genes: caci:CLOAM1842 or bsaf:BSL056_18985 or abao:BEQ56_10890 or dmz:X794_02625

3. S-Adenosyl-L-Methionine:3-Polyprenylcatechol 1-O-Methyltransferase; (rxn33220_c), EC 2.1.1.-, 2.1.1.222
   3-Polyprenylcatechol + S-Adenosyl-L-methionine <-> 2-Polyprenyl-6-methoxyphenol + S-Adenosyl-homocysteine + H+  (cytosol)
   Genes: caci:CLOAM1842 or bsaf:BSL056_18985 or abao:BEQ56_10890 or dmz:X794_02625

4. R08781 (rxn15785_c), EC 2.1.1.114, 2.1.1.64
   2-Polyprenyl-3-methyl-5-hydroxy-6-methoxy-1,4-benzoquinone + S-Adenosyl-L-methionine <-> Q + S-Adenosyl-homocysteine  (cytosol)
   Genes: caci:CLOAM1842 or bsaf:BSL056_18985 or abao:BEQ56_10890 or dmz:X794_02625

5. R08774 (rxn15783_c), EC 2.1.1.201
   2-Polyprenyl-6-methoxy-1,4-benzoquinone + S-Adenosyl-L-methionine <-> 2-Polyprenyl-3-methyl-6-methoxy-1,4-benzoquinone + S-Adenosyl-homocysteine + H+  (cytosol)
   Genes: ppac:PAP_00210 or sali:L593_04045 or abat:CFX1CAM_1193

6. S-Adenosyl-L-Methione:Demethylmenaquinone Methyltransferase (rxn06831_c), EC 2.1.1.163
   2dmmq7 + S-Adenosyl-L-methionine <-> S-Adenosyl-homocysteine + H+ + mql7  (cytosol)
   Genes: ppac:PAP_00210 or sali:L593_04045 or abat:CFX1CAM_1193

7. S-adenosyl-L-methione:demethylmenaquinol methyltransferase (rxn16584_c), EC 2.1.1.163
   Demethylmenaquinol + S-Adenosyl-L-methionine <-> S-Adenosyl-homocysteine + H+ + Menaquinol  (cytosol)
   Genes: ppac:PAP_00210 or sali:L593_04045 or abat:CFX1CAM_1193

8. Nadh:Menaquinone Oxidoreductase (rxn11156_c), EC 1.6.5.2
   mql7 + NADH + H+ <-> Menaquinol + NAD  (cytosol)
   Genes: mhi:Mhar_2273 or dat:HRM2_16600 or dwd:DSCW_49790 or cdf:CD630_08100 or rpj:N234_36945 or cdc:CD196_1330 or dto:TOL2_C35980 or bbp:BBPR_1114

9. 4-hydroxy-3-polyprenylbenzoate carboxy-lyase (rxn33766_c), EC 4.1.1.-
   2-Polyprenylphenol + CO2 <-> 4-Hydroxy-3-polyprenylbenzoate + H+  (cytosol)
   Genes: din:Selin_2041

10. Tyrosine Transaminase (rxn37937_c), EC 2.6.1.1, 2.6.1.5, 2.6.1.57
   L-Tyrosine + 2-Oxoglutarate <-> L-Glutamate + p-hydroxyphenylpyruvate  (cytosol)
   Genes: cdf:CD630_15490 or cdf:CD630_23820 or cdf:CD630_13390 or pdc:CDIF630_03092 or tep:TepRe1_2041 or cdf:CD630_22000 or mdv:C5Q96_00430 or cdf:CD630_01070

11. 4-Hydroxyphenylpyruvate-Dioxygenase-Rxn.E (rxn37995_c), EC 1.13.11.27
   O2 + p-hydroxyphenylpyruvate -> Homogentisate + CO2  (cytosol)
   Genes: eta:ETA_15010

12. rxn03397_c, EC 2.1.1.201
   2-Octaprenyl-6-methoxy-1,4-benzoquinone + S-Adenosyl-L-methionine -> 2-Octaprenyl-3-methyl-6-methoxy-1,4-benzoquinone + S-Adenosyl-homocysteine + H+  (cytosol)
   Genes: ppac:PAP_00210 or sali:L593_04045 or abat:CFX1CAM_1193

13. rxn04674 (rxn04674_c), EC 2.1.1.163
   Demethylphylloquinone + S-Adenosyl-L-methionine -> Vitamin K1 + S-Adenosyl-homocysteine + H+  (cytosol)
   Genes: ppac:PAP_00210 or sali:L593_04045 or abat:CFX1CAM_1193

14. RXN-2562 (rxn23800_c), EC 2.1.1.95
   delta-Tocopherol + S-Adenosyl-L-methionine -> beta-Tocopherol + S-Adenosyl-homocysteine + H+  (cytosol)
   Genes: plp:Ple7327_2620 or syp:SYNPCC7002_A1791

15. S-adenosyl-L-methionine:gamma-tocopherol 5-O-methyltransferase (rxn27334_c), EC 2.1.1.95
   gamma-Tocopherol + S-Adenosyl-L-methionine -> Vitamin E + S-Adenosyl-homocysteine + H+  (cytosol)
   Genes: plp:Ple7327_2620 or syp:SYNPCC7002_A1791